AGORA2 Salmonella enterica enterica sv Typhimurium LT2: Plant polysaccharide degradation
Organism: Salmonella enterica enterica sv Typhimurium LT2
3 reactions and 1 gene.

- Water + Melibiose => D-Galactose + D-glucose in the cytosol. a-galactosidase (melibiose) (EC 3.2.1.22), encoded by 99287.1.peg.4136.
- Water + Stachyose <=> D-Galactose + Raffinose in the cytosol. a-galactosidase (stachyose) (EC 3.2.1.22), encoded by 99287.1.peg.4136.
- Water + Raffinose => D-Galactose + Sucrose in the cytosol. Raffinose galactohydrolase (EC 3.2.1.22), encoded by 99287.1.peg.4136.